B_producta (DriesClose/Validation-PaRMMoSaHN): L-asparagine biosynthesis III (tRNA-dependent)
Organism: an organism or community that the file does not name
5 reactions and 6 genes.

reaction | equation | compartment | EC | gene rule | PMID
rxn00189_c0: L-Glutamine amidohydrolase | H2O + L-Glutamine -> NH3 + L-Glutamate | cytosol | 3.5.1.38, 3.5.1.2 | OCPOBL_15645 and OCPOBL_17725 | -
rxn01153_c0: D-Glutamine amidohydrolase | H2O + D-Glutamine -> NH3 + D-Glutamate | cytosol | 3.5.1.38, 3.5.1.2 | OCPOBL_15645 and OCPOBL_17725 | -
rxn06936_c0: L-Aspartate:tRNA(Asp) ligase (AMP-forming) | ATP + L-Aspartate + tRNA(Asp) <-> PPi + H+ + AMP + L-Aspartyl-tRNA(Asp) | cytosol | 6.1.1.23 | OCPOBL_10790 or OCPOBL_18740 | -
rxn06433_c0: L-Aspartate:tRNAAsn ligase (AMP-forming) | ATP + L-Aspartate + tRNA(Asn) -> PPi + H+ + AMP + Asp-tRNA(Asn) | cytosol | 6.1.1.23 | OCPOBL_10790 or OCPOBL_18740 | -
rxn90115_c0: asparaginyl-tRNA synthase (glutamine-hydrolysing) | 2 H2O + ATP + L-Glutamine + Asp-tRNA(Asn) -> Phosphate + 2 H+ + ADP + L-Glutamate + L-Asparagine + tRNA(Asn) | cytosol | 6.3.5.6 | OCPOBL_18725 and OCPOBL_18730 | -

Genes: OCPOBL_15645, OCPOBL_17725, OCPOBL_10790, OCPOBL_18740, OCPOBL_18725, OCPOBL_18730